One subsystem of universal_model_io (krotlkpt/D_glgC_FBA), a genome-scale metabolic model of an organism or community that the file does not name: 16 reactions.
The model file names no subsystems; reactions are grouped by the subsystem or pathway that their identifiers have in BiGG, VMH, KEGG or MetaCyc, so a group may be only a fragment of its pathway.

1. BRFAPS
   4-Aminobenzoate + H+ + 5-Phospho-alpha-D-ribose 1-diphosphate => 4-(B-D-ribofuranosyl)aminobenzene 5'-phosphate + CO2 + Diphosphate  (cytosol)

2. DHPS3
   6-hydroxymethyl-dihydropterin pyrophosphate + 4-(B-D-ribofuranosyl)aminobenzene 5'-phosphate => 7,8-dihydropterin-6-ylmethyl-4-(B-D-ribofuranosyl) aminobenzene 5'-phosphate + Diphosphate  (cytosol)

3. H4MPTS9
   7,8-dihydropterin-6-ylmethyl-4-(B-D-ribofuranosyl) aminobenzene 5'-phosphate + Coenzyme ferredoxin 420-2 (reduced) => 7,8-dihydropterin-6-ylmethyl-1-(4-aminophenyl)-1-deoxy-D-ribitol 5'-phosphate + Coenzyme ferredoxin 420-2 (oxidized)  (cytosol)

4. H4MPTS10
   7,8-dihydropterin-6-ylmethyl-1-(4-aminophenyl)-1-deoxy-D-ribitol 5'-phosphate + H2O => 7,8-dihydropterin-6-ylmethyl-1-(4-aminophenyl)-1-deoxy-D-ribitol + Phosphate  (cytosol)

5. H4MPTS11
   7,8-dihydropterin-6-ylmethyl-1-(4-aminophenyl)-1-deoxy-D-ribitol + 5-Phospho-alpha-D-ribose 1-diphosphate => 7,8-dihydropterin-6-ylmethyl-1-(4-aminophenyl)-1-deoxy-5-[1-A-D-ribofuranosyl 5'-phosphate]-D-ribitol + Diphosphate  (cytosol)

6. H4MPTS12
   ATP C10H12N5O13P3 + 7,8-dihydropterin-6-ylmethyl-1-(4-aminophenyl)-1-deoxy-5-[1-A-D-ribofuranosyl 5'-phosphate]-D-ribitol => ADP C10H12N5O10P2 + 7,8-dihydropterin-6-ylmethyl-1-(4-aminophenyl)-1-deoxy-5-[1-A-D-ribofuranosyl 5'-diphosphate]-D-ribitol  (cytosol)

7. H4MPTS13
   ATP C10H12N5O13P3 + 7,8-dihydropterin-6-ylmethyl-1-(4-aminophenyl)-1-deoxy-5-[1-A-D-ribofuranosyl 5'-diphosphate]-D-ribitol => ADP C10H12N5O10P2 + 7,8-dihydropterin-6-ylmethyl-1-(4-aminophenyl)-1-deoxy-5-[1-A-D-ribofuranosyl 5'-triphosphate]-D-ribitol  (cytosol)

8. H4MPTS14
   (S)-2-Hydroxyglutarate + 7,8-dihydropterin-6-ylmethyl-1-(4-aminophenyl)-1-deoxy-5-[1-A-D-ribofuranosyl 5'-triphosphate]-D-ribitol => Didemethylated 7,8-dihydromethanopterin + Diphosphate  (cytosol)

9. H4MPTS15
   S-Adenosyl-L-methionine + Didemethylated 7,8-dihydromethanopterin => S-Adenosyl-L-homocysteine + H+ + Monomethylated 7,8-dihydromethanoterin  (cytosol)

10. H4MPTS16
   S-Adenosyl-L-methionine + Monomethylated 7,8-dihydromethanoterin => S-Adenosyl-L-homocysteine + 7,8-dihydromethanopterin + H+  (cytosol)

11. H2MPTR
   Coenzyme ferredoxin 420-2 (reduced) + 7,8-dihydromethanopterin => Coenzyme ferredoxin 420-2 (oxidized) + 5,6,7,8-tetrahydromethanopterin  (cytosol)

12. H4MPTGL  atp, EC 6.3.2.33
   ATP C10H12N5O13P3 + L-Glutamate + 5,6,7,8-tetrahydromethanopterin => ADP C10H12N5O10P2 + Tetrahydrosarcinapterin + H+ + Phosphate  (cytosol)

13. H4MPTGL gtp
   L-Glutamate + GTP C10H12N5O14P3 + 5,6,7,8-tetrahydromethanopterin => GDP C10H12N5O11P2 + Tetrahydrosarcinapterin + H+ + Phosphate  (cytosol)

14. GTPCIII
   GTP C10H12N5O14P3 + 2 H2O => Formate + H+ + Triaminopyrimidine triphosphate  (cytosol)

15. TAPTPPM
   Triaminopyrimidine triphosphate => 7,8-dihydronepterin 2' :3'-cyclicphosphate + H2O + Diphosphate  (cytosol)

16. DHPCPH
   7,8-dihydronepterin 2' :3'-cyclicphosphate + H2O => Dihydroneopterin monophosphate + H+  (cytosol)

Subsystem: Tetrahydramethanopterin Biosynthesis